ecModel (SysBioChalmers/EnzymeConstrained_humanModels): Lipoic acid metabolism
Organism: Homo sapiens
8 reactions and 3 genes.

1. (No1) (HMR_6398No1)
   ATP [cytosol] + lipoic acid [cytosol] + 1.4172e-07 prot_Q9Y234 [extracellular] -> lipoyl-AMP [cytosol] + PPi [cytosol]
   Genes: LIPT1

2. (No1) (HMR_6399No1)
   apoA1 [cytosol] + lipoyl-AMP [cytosol] + 1.4172e-07 prot_Q9Y234 [extracellular] -> N6-(lipoyl)lysine [cytosol] + AMP [cytosol]
   Genes: LIPT1

3. (arm) (arm_HMR_6400)
   2 H+ + octanoyl-[ACP] + 2 PAPS + 2 SAM -> pmet_HMR_6400  (cytosol)
   Genes: LIAS or LIPT2

4. (No1) (HMR_6400No1)
   pmet_HMR_6400 [cytosol] + 1.213e-06 prot_O43766 [extracellular] -> 2 5-deoxyadenosine [cytosol] + lipoyl-[ACP] [cytosol] + 2 methionine [cytosol] + 2 PAP [cytosol]
   Genes: LIAS

5. (No1) (HMR_6401No1)
   apoA1 [cytosol] + lipoyl-[ACP] [cytosol] + 0.0013889 prot_A6NK58 [extracellular] -> [ACP] [cytosol] + N6-(lipoyl)lysine [cytosol]
   Genes: LIPT2

6. (No2) (HMR_6400No2)
   pmet_HMR_6400 [cytosol] + 0.0013889 prot_A6NK58 [extracellular] -> 2 5-deoxyadenosine [cytosol] + lipoyl-[ACP] [cytosol] + 2 methionine [cytosol] + 2 PAP [cytosol]
   Genes: LIPT2

7. (No1) (HMR_6402No1)
   apoA1 [cytosol] + octanoyl-[ACP] [cytosol] + 0.0013889 prot_A6NK58 [extracellular] -> [ACP] [cytosol] + N6-(octanoyl)lysine [cytosol]
   Genes: LIPT2

8. (No1) (HMR_6403No1)
   N6-(octanoyl)lysine [cytosol] + 2 H+ [cytosol] + 2 PAPS [cytosol] + 2 SAM [cytosol] + 1.213e-06 prot_O43766 [extracellular] -> N6-(lipoyl)lysine [cytosol] + 2 5-deoxyadenosine [cytosol] + 2 methionine [cytosol] + 2 PAP [cytosol]
   Genes: LIAS

Genes: LIPT1, LIAS, LIPT2